# Propanoate metabolism - Corynebacterium pseudotuberculosis 1002
KEGG pathway cpk00640
Organism: Corynebacterium pseudotuberculosis 1002 (Prokaryotes > Bacteria > Actinomycetota > Corynebacterium)
Derived from the reference map by orthology, which does not show that the pathway is active here.
Class: Metabolism > Carbohydrate metabolism

## Propanoyl-CoA metabolism, propanoyl-CoA => succinyl-CoA (module M00741, complete in this genome)
1. Propanoyl-CoA => (S)-Methylmalonyl-CoA. ATP + Propanoyl-CoA + HCO3- <=> ADP + Orthophosphate + (S)-Methylmalonyl-CoA (R01859, EC 6.4.1.3). Catalysed by acetyl-CoA/propionyl-CoA/long-chain acyl-CoA carboxylase, biotin carboxylase, biotin carboxyl carrier protein: CP1002_02420; propionyl-CoA/long-chain acyl-CoA carboxylase carboxyl transferase subunit: CP1002_02465, CP1002_02470; acyl-CoA carboxylase epsilon subunit: CP1002_02460.
2. (S)-Methylmalonyl-CoA <=> (R)-Methylmalonyl-CoA. (R)-Methylmalonyl-CoA <=> (S)-Methylmalonyl-CoA (R02765, EC 5.1.99.1). Catalysed by methylmalonyl-CoA/ethylmalonyl-CoA epimerase: mce (CP1002_08840).
3. (R)-Methylmalonyl-CoA <=> Succinyl-CoA (R00833, EC 5.4.99.2). Catalysed by methylmalonyl-CoA mutase: CP1002_07760, scpA (CP1002_07765).

## Further reactions
  Propanoyl phosphate <=> Propanoyl-CoA. Propanoyl-CoA + Orthophosphate <=> Propanoyl phosphate + CoA (R00921, EC 2.3.1.8). Catalysed by phosphate acetyltransferase: CP1002_03870.
  2-Oxobutanoate <=> Propanoyl-CoA. 2-Oxobutanoate + CoA <=> Propanoyl-CoA + Formate (R06987, EC 2.3.1.54). Catalysed by formate C-acetyltransferase: pflB (CP1002_01295).
  Enzyme N6-(dihydrolipoyl)lysine => Enzyme N6-(lipoyl)lysine. Enzyme N6-(dihydrolipoyl)lysine + NAD+ <=> Enzyme N6-(lipoyl)lysine + NADH + H+ (R07618, EC 1.8.1.4). Catalysed by dihydrolipoyl dehydrogenase: lpdA (CP1002_01235).
  Propanoate <=> Propanoyl phosphate. ATP + Propanoate <=> ADP + Propanoyl phosphate (R01353, EC 2.7.2.1). Catalysed by acetate kinase: CP1002_03875.
  Propenoyl-CoA => Propanoyl-CoA. Propanoyl-CoA + NADP+ <=> Propenoyl-CoA + NADPH + H+ (R00919, EC 1.3.1.-). Catalysed by acrylyl-CoA reductase (NADPH): CP1002_04930.
  Acetyl-CoA => Malonyl-CoA. ATP + Acetyl-CoA + HCO3- <=> ADP + Orthophosphate + Malonyl-CoA (R00742, EC 6.4.1.2). Catalysed by acetyl-CoA/propionyl-CoA/long-chain acyl-CoA carboxylase, biotin carboxylase, biotin carboxyl carrier protein: CP1002_02420.
  Malonyl-CoA <=> Acetyl-CoA. Malonyl-CoA + Pyruvate <=> Acetyl-CoA + Oxaloacetate (R00353, EC 2.1.3.1). Catalysed by methylmalonyl-CoA carboxyltransferase 5S subunit: CP1002_02860; methylmalonyl-CoA carboxyltransferase 12S subunit: CP1002_02865, CP1002_02870; methylmalonyl-CoA carboxyltransferase 1.3S subunit: CP1002_02875.
  (S)-Methylmalonyl-CoA <=> Propanoyl-CoA. (S)-Methylmalonyl-CoA + Pyruvate <=> Propanoyl-CoA + Oxaloacetate (R00930, EC 2.1.3.1). Catalysed by methylmalonyl-CoA carboxyltransferase 5S subunit: CP1002_02860.
  2-Hydroxybutanoic acid <=> 2-Oxobutanoate. 2-Hydroxybutanoic acid + NAD+ <=> 2-Oxobutanoate + NADH + H+ (R01000, EC 1.1.1.27). Catalysed by L-lactate dehydrogenase: CP1002_01545, CP1002_03085.

## Modules complete in this genome
  Propanoyl-CoA metabolism, propanoyl-CoA => succinyl-CoA (M00741)
